A KEGG organism pathway
Organism: Shouchella hunanensis (Prokaryotes > Bacteria > Bacilli > Shouchella)
Derived from the reference map by orthology, which does not show that the pathway is active here.

Reactions
  Catechol => 2-Hydroxymuconate semialdehyde. Catechol + Oxygen <=> 2-Hydroxymuconate semialdehyde (R00816, EC 1.13.11.2). Catalysed by catechol 2,3-dioxygenase: PQ477_03900.
  2-Hydroxymuconate <=> gamma-Oxalocrotonate (R03966, EC 5.3.2.6). Catalysed by 4-oxalocrotonate tautomerase: PQ477_05045, PQ477_06465.
  4-Methylcatechol => 2-Hydroxy-5-methyl-cis,cis-muconic semialdehyde. 4-Methylcatechol + Oxygen <=> 2-Hydroxy-5-methyl-cis,cis-muconic semialdehyde (R05295, EC 1.13.11.2). Catalysed by catechol 2,3-dioxygenase: PQ477_03900.
  2-Hydroxy-5-methyl-cis,cis-muconate <=> 2-Oxo-5-methyl-cis-muconate (R05389, EC 5.3.2.6). Catalysed by 4-oxalocrotonate tautomerase: PQ477_05045, PQ477_06465.
  2-Oxo-2,3-dihydrofuran-5-acetate => 3-Oxoadipate. 2-Oxo-2,3-dihydrofuran-5-acetate + H2O <=> 3-Oxoadipate (R02991, EC 3.1.1.24). Catalysed by 3-oxoadipate enol-lactonase: PQ477_11155.
  2,3-Dihydroxytoluene => 2-Hydroxy-6-keto-2,4-heptadienoate. 2,3-Dihydroxytoluene + Oxygen <=> 2-Hydroxy-6-keto-2,4-heptadienoate (R04089, EC 1.13.11.2). Catalysed by catechol 2,3-dioxygenase: PQ477_03900.
  Phenol => 4-Hydroxybenzoate. 4-Hydroxybenzoate <=> Phenol + CO2 (R01238, EC 4.1.1.61). Catalysed by flavin prenyltransferase: PQ477_02660.
  4-Hydroxyphenylacetate => 3,4-Dihydroxyphenylacetate. 4-Hydroxyphenylacetate + Oxygen + NADH + H+ <=> 3,4-Dihydroxyphenylacetate + NAD+ + H2O (R02698, EC 1.14.14.9). Catalysed by 4-hydroxyphenylacetate 3-monooxygenase: PQ477_03385.
  3-Vinylcatechol => 2-Hydroxy-6-oxoocta-2,4,7-trienoate. 3-Vinylcatechol + Oxygen <=> 2-Hydroxy-6-oxoocta-2,4,7-trienoate (R05404, EC 1.13.11.2). Catalysed by catechol 2,3-dioxygenase: PQ477_03900.

The pathway described above: Degradation of aromatic compounds - Shouchella hunanensis
KEGG pathway shua01220
Class: Pathway map
